lipid IVA biosynthesis (P. putida) in an organism or community that the file does not name
Subsystem of output_orthofinder_from_ec042 (PaulineGHG/aucomana), a genome-scale metabolic model of an organism or community that the file does not name. It holds 5 reactions and 5 genes.

1. UDP-3-O-[3-hydroxymyristoyl] glucosamine N-acyltransferase (RXN-20787)
   a (3R)-3-hydroxydodecanoyl-[acp] + UDP-3-O-(3-hydroxydecanoyl)-α-D-glucosamine => UDP-2-N-[(3R)-3-hydroxydodecanoyl]-3-O-[(3R)-3-hydroxydecanoyl]-α-D-glucosamine + a soluble [acyl-carrier protein] + H+  (cytosol)
   Genes: SF0169

2. lipid-A-disaccharide synthase (RXN-20785)
   UDP-2-N-[(3R)-3-hydroxydodecanoyl]-3-O-[(3R)-3-hydroxydecanoyl]-α-D-glucosamine + lipid X (P. putida) => lipid A disaccharide (P. putida) + UDP + H+  (cytosol)
   Genes: SF0172

3. tetraacyldisaccharide 4'-kinase (lipid A 4'-kinase) (RXN-20784)
   lipid A disaccharide (P. putida) + ATP => lipid IVA (P. putida) + ADP + H+  (cytosol)
   Genes: SF0911

4. UDP-2,3-diacylglucosamine hydrolase (RXN-20786)
   UDP-2-N-[(3R)-3-hydroxydodecanoyl]-3-O-[(3R)-3-hydroxydecanoyl]-α-D-glucosamine + H2O => UMP + lipid X (P. putida) + 2 H+  (cytosol)
   Genes: SF0455

5. acyl-[acyl-carrier-protein]--UDP-N-acetylglucos am ine O-acyltransferase (RXN-20789)
   UDP-N-acetyl-α-D-glucosamine + a (3R)-3-hydroxydecanoyl-[acp] => UDP-3-O-[(3R)-3-hydroxydecanoyl]-N-acetyl-α-D-glucosamine + a soluble [acyl-carrier protein]  (cytosol)
   Genes: SF0171